One subsystem of AGORA2 Streptococcus mutans SA38, a genome-scale metabolic model of Streptococcus mutans SA38, version 2.01: 5 reactions and 3 genes.

1. CMP-N-acetylneuraminate:alpha-N-acetylneuraminyl-2,3-beta-D-galactoside alpha-2,8-N-acetylneuraminyltransferase
   CMP-N-acetyl-beta-neuraminate(2-) + alpha-N-acetylneuraminosyl-(2->3)-beta-D-galactosyl-(1->4)-beta-D-glucosylceramide(1-) ⇌ CMP + GD3 + H+  (cytosol)
   Genes: SMU103_RS01495

2. CMP-N-acetylneuraminate:alpha-N-acetylneuraminyl-2,3-beta-D-galactoside alpha-2,8-N-acetylneuraminyltransferase
   alpha-N-Acetylneuraminyl-2,3-beta-D-galactosyl-R + CMP-N-acetyl-beta-neuraminate(2-) ⇌ alpha-N-Acetylneuraminyl-2,8-alpha-N-acetylneuraminyl-2,3-beta-D- galactosyl-R + CMP + H+  (cytosol)
   Genes: SMU103_RS01495

3. Acylneuraminyl hydrolase
   N-acetylneuraminate + GT1b ⇌ GQ1 + H2O  (cytosol)
   Genes: SMU103_RS00895

4. Acylneuraminyl hydrolase
   N-acetylneuraminate + D-galactosyl-N-acylsphingosine + H+ ⇌ N-Acetylneuraminyl-Galactosylceramide + H2O  (cytosol)
   Genes: SMU103_RS00895

5. D-Fuconate hydro-lyase
   D-Fuconate ⇌ 2-Dehydro-3-deoxy-D-fuconate + H2O  (cytosol)
   Genes: WP_002266248.1

Subsystem: N-glycan degradation